One subsystem of BF_BR_Cellulose (itsamit/BovineGut), a genome-scale metabolic model of an organism or community that the file does not name: 23 reactions and 33 genes.
The model file names no subsystems; reactions are grouped by the subsystem or pathway that their identifiers have in BiGG, VMH, KEGG or MetaCyc, so a group may be only a fragment of its pathway.

1. ATP:D-ribose 5-phosphotransferase, EC 2.7.1.15
   ATP + D-Ribose <-> ribose-5-phosphate + ADP + H+  (c0br)
   Genes: fig|6666666.1104739.peg.1462

2. ATP D ribose 5 phosphate diphosphotransferase, EC 2.7.6.1
   ATP + ribose-5-phosphate <-> AMP + H+ + PRPP  (c0br)
   Genes: fig|6666666.1104739.peg.1463 or fig|6666666.1104739.peg.342

3. Sedoheptulose 7 phosphate D glyceraldehyde 3 phosphate glycolaldehyde transferase, EC 2.2.1.1
   Glyceraldehyde3-phosphate + Sedoheptulose7-phosphate <-> ribose-5-phosphate + D-Xylulose5-phosphate  (c0br)
   Genes: fig|6666666.1104739.peg.396

4. D-Ribulose-5-phosphate 3-epimerase, EC 5.1.3.1
   D-Ribulose5-phosphate <-> D-Xylulose5-phosphate  (c0br)
   Genes: fig|6666666.1104739.peg.274 or fig|6666666.1104739.peg.1929

5. D Xylulose 5 phosphate D glyceraldehyde 3 phosphate lyase adding phosphate acetyl phosphate forming, EC 4.1.2.22, 4.1.2.9
   Phosphate + D-Xylulose5-phosphate -> H2O + Glyceraldehyde3-phosphate + Acetylphosphate  (c0br)
   Genes: fig|6666666.1104739.peg.157

6. sedoheptulose 7 phosphate D glyceraldehyde 3 phosphate glyceronetransferase, EC 2.2.1.2
   Sedoheptulose7-phosphate + Glyceraldehyde3-phosphate <-> D-fructose-6-phosphate + D-Erythrose4-phosphate  (c0br)
   Genes: fig|6666666.1104739.peg.395

7. ATP R glycerate 2 phosphotransferase, EC 2.7.1.-, 2.7.1.165, 2.7.1.31
   ATP + Glycerate <-> ADP + H+ + 2-Phospho-D-glycerate  (c0br)
   Genes: fig|6666666.1104739.peg.9

8. Deoxyribokinase, EC 2.7.1.15
   deoxyribose-5-phosphate + ADP + H+ <-> Thyminose + ATP  (c0br)
   Genes: fig|6666666.1104739.peg.1462

9. beta-D-Glucose-6-phosphate:NADP+ 1-oxoreductase, EC 1.1.1.49
   NADP + beta-D-Glucose 6-phosphate <-> NADPH + H+ + 6-phospho-D-glucono-1-5-lactone  (c0br)
   Genes: fig|6666666.1104739.peg.96

10. 6-Phospho-D-glucono-1,5-lactone lactonohydrolase, EC 3.1.1.31
   6-phospho-D-glucono-1-5-lactone + H2O -> H+ + 6-Phospho-D-gluconate  (c0br)
   Genes: fig|6666666.1104739.peg.94

11. 6-Phospho-D-gluconate:NADP+ 2-oxidoreductase (decarboxylating), EC 1.1.1.351, 1.1.1.44
   NADP + 6-Phospho-D-gluconate -> NADPH + CO2 + D-Ribulose5-phosphate  (c0br)
   Genes: fig|6666666.1104739.peg.93

12. 2 dehydro 3 deoxy D gluconate 6 phosphate D glyceraldehyde 3 phosphate lyase, EC 4.1.2.-, 4.1.2.14
   2-Keto-3-deoxy-6-phosphogluconate <-> Pyruvate + Glyceraldehyde3-phosphate  (c0bf)
   Genes: (fig|6666666.1032887.peg.2508) and (fig|6666666.1032887.peg.2508)

13. 2 deoxy D ribose 5 phosphate acetaldehyde lyase D glyceraldehyde 3 phosphate forming, EC 4.1.2.4
   deoxyribose-5-phosphate <-> Acetaldehyde + Glyceraldehyde3-phosphate  (c0bf)
   Genes: fig|6666666.1032887.peg.3763

14. Sedoheptulose 7 phosphate D glyceraldehyde 3 phosphate glycolaldehyde transferase, EC 2.2.1.1
   Glyceraldehyde3-phosphate + Sedoheptulose7-phosphate <-> ribose-5-phosphate + D-Xylulose5-phosphate  (c0bf)
   Genes: fig|6666666.1032887.peg.893 or fig|6666666.1032887.peg.1855 or fig|6666666.1032887.peg.1856 or fig|6666666.1032887.peg.894

15. ATP:D-ribose 5-phosphotransferase, EC 2.7.1.15
   ATP + D-Ribose <-> ADP + H+ + ribose-5-phosphate  (c0bf)
   Genes: fig|6666666.1032887.peg.419

16. ATP D ribose 5 phosphate diphosphotransferase, EC 2.7.6.1
   ATP + ribose-5-phosphate <-> AMP + H+ + PRPP  (c0bf)
   Genes: fig|6666666.1032887.peg.1412 or fig|6666666.1032887.peg.571 or fig|6666666.1032887.peg.1997

17. D-Ribose 1,5-phosphomutase, EC 5.4.2.2, 5.4.2.7
   Ribose 1-phosphate <-> ribose-5-phosphate  (c0bf)
   Genes: fig|6666666.1032887.peg.650

18. D-Ribulose-5-phosphate 3-epimerase, EC 5.1.3.1
   D-Ribulose5-phosphate <-> D-Xylulose5-phosphate  (c0bf)
   Genes: fig|6666666.1032887.peg.871 or fig|6666666.1032887.peg.1839 or fig|6666666.1032887.peg.1851 or fig|6666666.1032887.peg.4033 or fig|6666666.1032887.peg.2780

19. D Xylulose 5 phosphate D glyceraldehyde 3 phosphate lyase adding phosphate acetyl phosphate forming, EC 4.1.2.22, 4.1.2.9
   Phosphate + D-Xylulose5-phosphate -> H2O + Glyceraldehyde3-phosphate + Acetylphosphate  (c0bf)
   Genes: fig|6666666.1032887.peg.1996

20. ATP R glycerate 2 phosphotransferase, EC 2.7.1.-, 2.7.1.165, 2.7.1.31
   ATP + Glycerate <-> ADP + H+ + 2-Phospho-D-glycerate  (c0bf)
   Genes: fig|6666666.1032887.peg.1300 or fig|6666666.1032887.peg.1490

21. 6-Phospho-D-glucono-1,5-lactone lactonohydrolase, EC 3.1.1.31
   6-phospho-D-glucono-1-5-lactone + H2O -> 6-Phospho-D-gluconate + H+  (c0bf)
   Genes: fig|6666666.1032887.peg.42

22. ATP:D-Gluconate 6-phosphotransferase, EC 2.7.1.12
   GLCN + ATP <-> ADP + H+ + 6-Phospho-D-gluconate  (c0bf)
   Genes: fig|6666666.1032887.peg.1032 or fig|6666666.1032887.peg.1032

23. Deoxyribokinase, EC 2.7.1.15
   ADP + H+ + deoxyribose-5-phosphate <-> ATP + Thyminose  (c0bf)
   Genes: fig|6666666.1032887.peg.419

Genes: fig|6666666.1104739.peg.1462, fig|6666666.1104739.peg.274, fig|6666666.1104739.peg.1929, fig|6666666.1104739.peg.9, fig|6666666.1104739.peg.94, fig|6666666.1104739.peg.395, fig|6666666.1104739.peg.1463, fig|6666666.1104739.peg.342, fig|6666666.1104739.peg.93, fig|6666666.1104739.peg.157, fig|6666666.1104739.peg.396, fig|6666666.1104739.peg.96, fig|6666666.1032887.peg.2508, fig|6666666.1032887.peg.419, fig|6666666.1032887.peg.871, fig|6666666.1032887.peg.1839, fig|6666666.1032887.peg.1851, fig|6666666.1032887.peg.4033, fig|6666666.1032887.peg.2780, fig|6666666.1032887.peg.1300, fig|6666666.1032887.peg.1490, fig|6666666.1032887.peg.42, fig|6666666.1032887.peg.3763, fig|6666666.1032887.peg.1412, fig|6666666.1032887.peg.571, fig|6666666.1032887.peg.1997, fig|6666666.1032887.peg.1996, fig|6666666.1032887.peg.893, fig|6666666.1032887.peg.1855, fig|6666666.1032887.peg.1856, fig|6666666.1032887.peg.894, fig|6666666.1032887.peg.1032, fig|6666666.1032887.peg.650

Subsystem: Pentose phosphate pathway